Path2Models BMID000000142235: Ascorbate and aldarate metabolism
Organism: Escherichia coli (strain B / BL21-DE3)
14 reactions and 31 genes.
The model assigns no subsystems; reactions are grouped by the KEGG pathway of their KEGG reaction, so a group may be only a fragment of its pathway. Arrows are two-way because the pipeline did not curate directions.

reaction | equation | compartment | EC | gene rule | PMID
L-ribulose-5-phosphate 4-epimerase | D-xylulose 5-phosphate(2-) <-> L-ribulose 5-phosphate(2-) | intracellular | 5.1.3.4 | B21_00062 or B21_03386 or B21_04027 or MetaCyc_GIYE_63_MONOMER or MetaCyc_GIYE_3456_MONOMER or MetaCyc_GIYE_4117_MONOMER | -
L-ribulose-5-phosphate 3-epimerase | L-xylulose 5-phosphate(2-) <-> L-ribulose 5-phosphate(2-) | intracellular | 5.-.-.-, 5.1.3.1, 5.1.3.22 | B21_03385 or B21_04026 or MetaCyc_GIYE_3455_MONOMER or MetaCyc_GIYE_4116_MONOMER | -
3-Dehydro-L-gulonate:NADP+ 2-oxidoreductase | H(+) + NADPH + 2,3-diketogulonate <-> NADP(+) + 3-dehydro-L-gulonate | intracellular | 1.1.1.130 | B21_03378 | -
ATP:3-dehydro-L-gulonate 6-phosphotransferase | H(+) + 3-dehydro-L-gulonate 6-phosphate + ADP <-> ATP + 3-dehydro-L-gulonate | intracellular | 2.7.1.53 | B21_03383 | -
3-Dehydro-L-gulonate:NAD+ 2-oxidoreductase | H(+) + NADH(2-) + 2,3-diketogulonate <-> 3-dehydro-L-gulonate + NAD(+) | intracellular | 1.1.1.130 | B21_03378 | -
UDP-glucose:NAD+ 6-oxidoreductase | H2O + UDP-D-glucose(2-) + 2 NAD(+) <-> 3 H(+) + 2 NADH(2-) + UDP-alpha-D-glucuronate(3-) | intracellular | 1.1.1.22 | B21_01916 or MetaCyc_GIYE_1953_MONOMER | -
R07671 | ascorbate + Protein N(pi)-phospho-L-histidine <-> Protein histidine + L-ascorbate-6-phosphate | intracellular | 2.7.1.69 | B21_00127 or B21_04022 or B21_04023 or B21_04024 | -
R07677 | H2O + L-ascorbate-6-phosphate <-> H(+) + 3-dehydro-L-gulonate 6-phosphate | intracellular | 3.1.1.- | B21_04021 or MetaCyc_GIYE_4111_MONOMER | -
3-dehydro-L-gulonate-6-phosphate carboxy-lyase | H(+) + 3-dehydro-L-gulonate 6-phosphate <-> L-xylulose 5-phosphate(2-) + CO(2) | intracellular | 4.1.1.85 | B21_03384 or B21_04025 or MetaCyc_GIYE_3454_MONOMER or MetaCyc_GIYE_4115_MONOMER | -
R03277 | pyruvate + 2-hydroxy-3-oxopropanoate <-> 2-dehydro-3-deoxy-D-glucarate(2-) | intracellular | 4.1.2.20 | B21_02942 or MetaCyc_GIYE_3002_MONOMER | -
D-glucarate hydro-lyase | H2O + 2-dehydro-3-deoxy-D-glucarate(2-) <-> D-glucarate | intracellular | 4.2.1.40 | B21_02594 | -
D-Glucarate hydro-lyase | H2O + 5-dehydro-4-deoxy-D-glucarate(2-) <-> D-glucarate | intracellular | 4.2.1.40 | B21_02594 or MetaCyc_GIYE_2647_MONOMER or MetaCyc_GIYE_2646_MONOMER | -
5-Dehydro-4-deoxy-D-glucarate tartronate-semialdehyde-lyase | pyruvate + 2-hydroxy-3-oxopropanoate <-> 5-dehydro-4-deoxy-D-glucarate(2-) | intracellular | 4.1.2.20 | B21_02942 or MetaCyc_GIYE_3002_MONOMER | -
galactarate hydro-lyase (5-dehydro-4-deoxy-D-glucarate-forming) | H2O + 5-dehydro-4-deoxy-D-glucarate(2-) <-> D-galactarate | intracellular | 4.2.1.42 | B21_02944 or MetaCyc_GIYE_3004_MONOMER | -